One subsystem of Lactobacillus pasteurii DSM 23907 = CRBIP 24.76 (Tjmoutinho/Lactobacillus), a genome-scale metabolic model of Lactobacillus pasteurii DSM 23907 = CRBIP 24.76: 6 reactions and 1 gene.
The model file names no subsystems; reactions are grouped by the subsystem or pathway that their identifiers have in BiGG, VMH, KEGG or MetaCyc, so a group may be only a fragment of its pathway.

reaction | equation | compartment | EC | gene rule | PMID
Hexanoyl-CoA:acetyl-CoA C-acyltransferase | Acetyl-CoA + Hexanoyl-CoA ⇌ CoA + 3-Oxooctanoyl-CoA | cytosol | 2.3.1.16 | 1423790_._3_._peg_._561 | -
Octanoyl-CoA:acetyl-CoA C-acyltransferase | Acetyl-CoA + Octanoyl-CoA ⇌ CoA + 3-Oxodecanoyl-CoA | cytosol | 2.3.1.16 | 1423790_._3_._peg_._561 | -
myristoyl-CoA:acetylCoA C-myristoyltransferase | Acetyl-CoA + Myristoyl-CoA ⇌ CoA + 3-Oxopalmitoyl-CoA | cytosol | 2.3.1.155, 2.3.1.16 | 1423790_._3_._peg_._561 | -
Decanoyl-CoA:acetyl-CoA C-acyltransferase | Acetyl-CoA + Decanoyl-CoA ⇌ CoA + 3-Oxododecanoyl-CoA | cytosol | 2.3.1.16 | 1423790_._3_._peg_._561 | -
butanoyl-CoA:acetyl-CoA C-butanoyltransferase | Acetyl-CoA + Butyryl-CoA ⇌ CoA + 3-Oxohexanoyl-CoA | cytosol | 2.3.1.16, 2.3.1.9 | 1423790_._3_._peg_._561 or 1423790_._3_._peg_._561 | -
Lauroyl-CoA:acetyl-CoA C-acyltransferase | Acetyl-CoA + Lauroyl-CoA ⇌ CoA + 3-Oxotetradecanoyl-CoA | cytosol | 2.3.1.16 | 1423790_._3_._peg_._561 | -

Subsystem: Fatty acid elongation